One subsystem of blankName (saracardoso/Metabolic_Models), a genome-scale metabolic model of Homo sapiens: 32 reactions and 48 genes.

1. MAR00712, EC 1.1.1.42
   isocitrate + NADP+ → AKG + CO2 + NADPH  (peroxisome)
   Genes: IDH1 or IDH2
   Evidence: PMID 15173171, 10521434

2. MAR03992, EC 1.6.2.2
   2 ferricytochrome B5 + NADH → 2 ferrocytochrome B5 + H+ + NAD+  (cytosol)
   Genes: CYB5R4 or CYB5R3 or CYB5R1 or CYB5R2 or CYB5R5
   Evidence: PMID 2500149, 6841358, 7294831, 8143727 Closed in the default model.

3. MAR04228, EC 1.13.11.6
   3-hydroxyanthranilate + O2 → 2-amino-3-carboxymuconate semialdehyde + H+  (cytosol)
   Genes: HAAO
   Evidence: PMID 12007609

4. MAR04263, EC 3.6.1.22
   H2O + NAD+ → AMP + 2 H+ + nicotinamide D-ribonucleotide  (cytosol)
   Genes: NUDT12 Closed in the default model.

5. MAR04259, EC 3.5.1.42
   H2O + nicotinamide D-ribonucleotide → H+ + NH3 + nicotinate ribonucleotide  (cytosol)
   Evidence: PMID 7021549 Closed in the default model.

6. MAR04252, EC 3.1.3.5
   H2O + nicotinate ribonucleotide → nicotinate D-ribonucleoside + Pi  (cytosol)
   Genes: ACP3 or NT5C2 or NT5C1A or NT5C3A or NT5C or NT5E or NT5C3B or RBAK or NT5C1B or NT5M or NT5C1B-RDH14
   Evidence: PMID 11690631, 17405878, 6284244, 7999131

7. MAR04253
   ATP + nicotinate D-ribonucleoside → ADP + H+ + nicotinate ribonucleotide  (cytosol)
   Genes: NMRK2 or NMRK1

8. MAR04254, EC 2.4.2.11
   H+ + nicotinate + PRPP ⇌ nicotinate ribonucleotide + PPi  (cytosol)
   Genes: NAPRT
   Evidence: PMID 17604275

9. MAR04257, EC 2.7.7.1, 2.7.7.18
   ATP + H+ + nicotinate ribonucleotide ⇌ deamido-NAD + PPi  (cytosol)
   Genes: NMNAT2 or NMNAT3 or NMNAT1

10. MAR04255, EC 3.6.1.22, 3.6.1.9
   deamido-NAD + H2O → AMP + 2 H+ + nicotinate ribonucleotide  (cytosol)
   Genes: NUDT12 or ENPP3 or ENPP1
   Evidence: PMID 11579996, 11946484 Closed in the default model.

11. MAR04260, EC 6.3.5.1
   ATP + deamido-NAD + glutamine + H2O → AMP + glutamate + H+ + NAD+ + PPi  (cytosol)
   Genes: NADSYN1
   Evidence: PMID 11947665, 12547821, 2107886

12. MAR04261, EC 6.3.5.1
   ATP + deamido-NAD + NH3 → AMP + NAD+ + PPi  (cytosol)
   Genes: NADSYN1

13. MAR04662, EC 2.4.2.1
   nicotinate D-ribonucleoside + Pi → H+ + nicotinate + ribose-1-phosphate  (cytosol)
   Genes: PNP
   Evidence: PMID 2301, 37803

14. MAR08791, EC 2.4.2.1
   H+ + nicotinamide + ribose-1-phosphate ⇌ nicotinamide ribonucleoside + Pi  (cytosol)
   Genes: PNP

15. MAR04265, EC 2.7.1.22
   ATP + nicotinamide ribonucleoside → ADP + H+ + nicotinamide D-ribonucleotide  (cytosol)
   Genes: NMRK2 or NMRK1

16. MAR04262, EC 2.4.2.12
   nicotinamide D-ribonucleotide + PPi ⇌ H+ + nicotinamide + PRPP  (cytosol)
   Genes: NAMPT
   Evidence: PMID 12555668, 1443581, 14612543, 4344987, 6176238

17. MAR07676, EC 2.1.1.1
   nicotinamide + SAM → 1-methylnicotinamide + SAH  (cytosol)
   Genes: NNMT

18. MAR04251, EC 2.4.2.19
   2 H+ + PRPP + quinolinate → CO2 + nicotinate ribonucleotide + PPi  (cytosol)
   Genes: QPRT
   Evidence: PMID 17868694 Closed in the default model.

19. MAR04264, EC 3.1.3.5
   H2O + nicotinamide D-ribonucleotide → nicotinamide ribonucleoside + Pi  (cytosol)
   Genes: ACP3 or NT5C2 or NT5C1A or NT5C3A or NT5C or NT5E or NT5C3B or NT5C1B or NT5M or NT5C1B-RDH14 Closed in the default model.

20. Nicotinamide-Nucleotide Adenylyltransferase, EC 2.7.4.6
   ATP + H+ + nicotinamide D-ribonucleotide → NAD+ + PPi  (cytosol)
   Genes: NMNAT2 or NMNAT3

21. MAR04267, EC 2.7.7.1
   ATP + H+ + nicotinamide D-ribonucleotide → NAD+ + PPi  (mitochondria)
   Genes: NMNAT2 or NMNAT3 or NMNAT1 Closed in the default model.

22. MAR04269, EC 2.7.1.23
   ATP + NAD+ → ADP + H+ + NADP+  (cytosol)
   Genes: NADK or NADK2
   Evidence: PMID 11594753

23. MAR04270, EC 3.1.3.2
   H2O + NADP+ → NAD+ + Pi  (cytosol)
   Genes: ACP3 or ACP5 or ACP4 or ACP1 or PXYLP1 or ACP6 or ACP7 Closed in the default model.

24. MAR04276, EC 2.7.7.1
   ATP + H+ + nicotinate ribonucleotide → deamido-NAD + PPi  (nucleus)
   Genes: NMNAT1 Closed in the default model.

25. MAR04278, EC 6.3.5.1
   ATP + deamido-NAD + NH3 → AMP + NAD+ + PPi  (nucleus)
   Genes: NADSYN1

26. MAR07142, EC 3.2.2.5
   H2O + NAD+ → ADP-ribose + H+ + nicotinamide  (extracellular)
   Genes: CD38 or BST1 Closed in the default model.

27. MAR07143, EC 3.2.2.5
   H2O + NAD+ → ADP-ribose + H+ + nicotinamide  (cytosol)
   Genes: CD38 or BST1 Closed in the default model.

28. MAR07623, EC 2.4.2.31
   [protein]-L-arginine + NAD+ → [protein]-omega-N-(ADP-D-ribosyl)-L-arginine + H+ + nicotinamide  (cytosol)
   Genes: SIRT6 or ART4 or ART1 or ART3 or ART5

29. MAR07625, EC 2.4.2.31
   [protein]-L-arginine + H2O + NAD+ → [protein] + H+ + N(omega)-(ADP-D-ribosyl)-L-arginine + nicotinamide  (cytosol)
   Genes: SIRT6 or ART4 or ART1 or ART3 or ART5

30. MAR07627, EC 3.2.2.5
   H2O + NADP+ → ADP-ribose-2-phosphate + H+ + nicotinamide  (cytosol)
   Genes: CD38 or BST1 Closed in the default model.

31. MAR08788, EC 3.2.2.5
   H2O + NADP+ → ADP-ribose-2-phosphate + H+ + nicotinamide  (extracellular)
   Genes: CD38 or BST1

32. MAR08790, EC 2.7.7.1
   ATP + H+ + nicotinamide D-ribonucleotide → NAD+ + PPi  (nucleus)
   Genes: NMNAT1 Closed in the default model.

Genes: IDH1, IDH2, CYB5R4, CYB5R3, CYB5R1, CYB5R2, CYB5R5, HAAO, QPRT, ACP3, NT5C2, NT5C1A, NT5C3A, NT5C, NT5E, NT5C3B, RBAK, NT5C1B, NT5M, NT5C1B-RDH14, NMRK2, NMRK1, NAPRT, NUDT12, ENPP3, ENPP1, NMNAT2, NMNAT3, NMNAT1, NADSYN1, NAMPT, NADK, NADK2, ACP5, ACP4, ACP1, PXYLP1, ACP6, ACP7, PNP, CD38, BST1, SIRT6, ART4, ART1, ART3, ART5, NNMT

Subsystem: Nicotinate and nicotinamide metabolism